One subsystem of SRR9275470.asm1 (Gibbons-Lab/2021_microbiome_course_data), a genome-scale metabolic model of an organism or community that the file does not name: 3 reactions and 2 genes.
The model file names no subsystems; reactions are grouped by the subsystem or pathway that their identifiers have in BiGG, VMH, KEGG or MetaCyc, so a group may be only a fragment of its pathway.

- D-Galactose 6-phosphate ⇌ D-Tagatose 6-phosphate in the cytosol. Galactose-6-phosphate isomerase, no gene assigned. MetaNetX MNXR99928.
- Alpha-D-Galactose 1-phosphate + H+ + UTP ⇌ Diphosphate + UDPgalactose in the cytosol. Galactose 1 phosphate uridylyltransferase (EC 2.7.7.10, 2.7.7.64), encoded by k141_60_6. Rhea 14209, 14210; KEGG R00502; MetaNetX MNXR100014.
- H2O + Raffinose → D-Galactose + Sucrose in the cytosol. Raffinose galactohydrolase (EC 3.2.1.22), encoded by k141_77_9. KEGG R01103, R06070; MetaNetX MNXR103419.

Subsystem: Galactose metabolism